AGORA2 Pediococcus pentosaceus ATCC 25745: Terpenoid backbone biosynthesis
Organism: Pediococcus pentosaceus ATCC 25745
11 reactions and 3 genes.
Reactions are grouped by the subsystem they have in other AGORA2 strains.

1. 1-deoxy-D-xylulose 5-phosphate synthase, EC 4.1.3.37
   Glyceraldehyde 3-phosphate + proton + Pyruvate => Carbon dioxide + 1-deoxy-D-xylulose 5-phosphate  (cytoplasm)
   MetaNetX MNXR55306

2. 1-deoxy-D-xylulose reductoisomerase, EC 1.1.1.267
   1-deoxy-D-xylulose 5-phosphate + proton + Nicotinamide adenine dinucleotide phosphate - reduced => 2-C-methyl-D-erythritol 4-phosphate + Nicotinamide adenine dinucleotide phosphate  (cytoplasm)

3. 2-C-methyl-D-erythritol 4-phosphate cytidylyltransferase, EC 2.7.7.60
   2-C-methyl-D-erythritol 4-phosphate + CTP + proton => 4-(cytidine 5-diphospho)-2-C-methyl-D-erythritol + Diphosphate  (cytoplasm)
   Genes: g.647.peg.1586
   MetaNetX MNXR69431

4. 4-(cytidine 5-diphospho)-2-C-methyl-D-erythritol kinase, EC 2.7.1.148
   4-(cytidine 5-diphospho)-2-C-methyl-D-erythritol + ATP => 2-phospho-4-(cytidine 5-diphospho)-2-C-methyl-D-erythritol + ADP + proton  (cytoplasm)
   Genes: g.647.peg.21
   MetaNetX MNXR1102

5. 2-C-methyl-D-erythritol 2,4-cyclodiphosphate synthase, EC 4.6.1.12
   2-phospho-4-(cytidine 5-diphospho)-2-C-methyl-D-erythritol => 2-C-methyl-D-erythritol 2,4-cyclodiphosphate + CMP  (cytoplasm)
   MetaNetX MNXR3474

6. 2C-methyl-D-erythritol 2,4 cyclodiphosphate dehydratase, EC 1.17.7.1
   2-C-methyl-D-erythritol 2,4-cyclodiphosphate + Nicotinamide adenine dinucleotide - reduced => 1-hydroxy-2-methyl-2-(E)-butenyl 4-diphosphate + Water + Nicotinamide adenine dinucleotide  (cytoplasm)
   MetaNetX MNXR55700

7. 1-hydroxy-2-methyl-2-(E)-butenyl 4-diphosphate reductase (dmpp), EC 1.17.1.2
   1-hydroxy-2-methyl-2-(E)-butenyl 4-diphosphate + proton + Nicotinamide adenine dinucleotide - reduced => Dimethylallyl diphosphate + Water + Nicotinamide adenine dinucleotide  (cytoplasm)
   MetaNetX MNXR68731

8. geranylgeranyltranstransferase, EC 2.5.1.81
   2-trans,6-trans,10-trans-geranylgeranyl diphosphate(3-) + Isopentenyl diphosphate => all-trans-Pentaprenyl diphosphate + Diphosphate  (cytoplasm)
   Genes: g.647.peg.1683
   MetaNetX MNXR71442

9. trans-pentaprenyltranstransferase, EC 2.5.1.90
   Isopentenyl diphosphate + all-trans-Pentaprenyl diphosphate => all-trans-Hexaprenyl diphosphate + Diphosphate  (cytoplasm)
   Genes: g.647.peg.1683
   MetaNetX MNXR74519

10. trans-hexaprenyltranstransferase, EC 2.5.1.30
   all-trans-Hexaprenyl diphosphate + Isopentenyl diphosphate => all-trans-Heptaprenyl diphosphate + Diphosphate  (cytoplasm)
   Genes: g.647.peg.1683
   MetaNetX MNXR69238

11. all-trans-Heptaprenyltransferase, EC 2.5.1.90
   all-trans-Heptaprenyl diphosphate + Isopentenyl diphosphate => all-trans-Octaprenyl diphosphate + Diphosphate  (cytoplasm)
   Genes: g.647.peg.1683
   MetaNetX MNXR74518

Genes: g.647.peg.21, g.647.peg.1683, g.647.peg.1586